One subsystem of EMBL GEMs Megasphaera micronuciformis F0359, a genome-scale metabolic model of Megasphaera micronuciformis F0359: 3 reactions.
The model file names no subsystems; reactions are grouped by the subsystem or pathway that their identifiers have in BiGG, VMH, KEGG or MetaCyc, so a group may be only a fragment of its pathway.

reaction | equation | compartment | EC | gene rule | PMID
Nitrate reductase (Ubiquinol-8) | Ubiquinol-8 [cytosol] + Nitrate [periplasm] → Ubiquinone-8 [cytosol] + H2O [periplasm] + Nitrite [periplasm] | several | - | - | -
Nitrite Reductase (Ubiquinole-8, periplasm) | 3 Ubiquinol-8 [cytosol] + 2 H+ [periplasm] + Nitrite [periplasm] → 3 Ubiquinone-8 [cytosol] + 2 H2O [periplasm] + Ammonium [periplasm] | several | - | - | -
Nitrite Reductase (Menaquinole-8, periplasm) | 3 Menaquinol 8 [cytosol] + 2 H+ [periplasm] + Nitrite [periplasm] → 3 Menaquinone 8 [cytosol] + 2 H2O [periplasm] + Ammonium [periplasm] | several | - | - | -

Subsystem: Nitrogen metabolism